Glutathione metabolism in an organism or community that the file does not name
Subsystem of SRR9205619.asm1 (Gibbons-Lab/2021_microbiome_course_data), a genome-scale metabolic model of an organism or community that the file does not name. It holds 3 reactions and 3 genes.
The model file names no subsystems; reactions are grouped by the subsystem or pathway that their identifiers have in BiGG, VMH, KEGG or MetaCyc, so a group may be only a fragment of its pathway.

1. Glutathione peridoxase (GTHPi), EC 1.11.1.9
   2 Reduced glutathione + Hydrogen peroxide → Oxidized glutathione + 2 H2O  (cytosol)
   Genes: k141_2606_152 or k141_2917_230

2. Glutathione hydralase (periplasmic) (GTHRDH_syn), EC 3.4.19.13
   Reduced glutathione + H2O → Cys Gly + L-Glutamate  (cytosol)
   Genes: k141_2935_1

3. 5-Oxoproline amidohydrolase (ATP-hydrolysing) (ir) (OPAH), EC 3.5.2.9
   5-Oxoproline + ATP + 2 H2O → ADP + L-Glutamate + H+ + Phosphate  (cytosol)